Cardiolipin Biosynthesis CL(22:5(4Z,7Z,10Z,13Z,16Z)/22:5(4Z,7Z,10Z,13Z,16Z)/22:6(4Z,7Z,10Z,13Z,16Z,19Z)/16:0) (SMP0095456, PW096477)

Organism: Rattus norvegicus
Category: Metabolic

Description:
Cardiolipin (CL) is an important component of the inner mitochondrial membrane where it constitutes about 20% of the total lipid composition. It is essential for the optimal function of numerous enzymes that are involved in mitochondrial energy metabolism (Wikipedia). Cardiolipin biosynthesis occurs mainly in the mitochondria, but there also exists an alternative synthesis route for CDP-diacylglycerol that takes place in the endoplasmic reticulum. This second route may supplement this pathway. All membrane-localized enzymes are coloured dark green in the image. First, dihydroxyacetone phosphate (or glycerone phosphate) from glycolysis is used by the cytosolic enzyme glycerol-3-phosphate dehydrogenase [NAD(+)] to synthesize sn-glycerol 3-phosphate. Second, the mitochondrial outer membrane enzyme glycerol-3-phosphate acyltransferase esterifies an acyl-group to the sn-1 position of sn-glycerol 3-phosphate to form 1-acyl-sn-glycerol 3-phosphate (lysophosphatidic acid or LPA). Third, the enzyme 1-acyl-sn-glycerol-3-phosphate acyltransferase converts LPA into phosphatidic acid (PA or 1,2-diacyl-sn-glycerol 3-phosphate) by esterifying an acyl-group to the sn-2 position of the glycerol backbone. PA is then transferred to the inner mitochondrial membrane to continue cardiolipin synthesis. Fourth, magnesium-dependent phosphatidate cytidylyltransferase catalyzes the conversion of PA into CDP-diacylglycerol. Fifth, CDP-diacylglycerol--glycerol-3-phosphate 3-phosphatidyltransferase synthesizes phosphatidylglycerophosphate (PGP). Sixth, phosphatidylglycerophosphatase and protein-tyrosine phosphatase dephosphorylates PGP to form phosphatidylglycerol (PG). Last, cardiolipin synthase catalyzes the synthesis of cardiolipin by transferring a phosphatidyl group from a second CDP-diacylglycerol to PG. It requires a divalent metal cation cofactor.

Proteins:
Phosphatidate cytidylyltransferase (Cds2, G3V8W2); Phosphatidylglycerophosphatase and protein-tyrosine phosphatase 1 (Ptpmt1, G3V7B6); CDP-diacylglycerol--glycerol-3-phosphate 3-phosphatidyltransferase (Pgs1, D4A5W8); Cardiolipin synthase (CMP-forming) (Crls1, Q5U2V5); Glycerol-3-phosphate dehydrogenase [NAD(+)] (Gpd1l, D3ZAP9); Glycerol-3-phosphate acyltransferase 2, mitochondrial (Gpat2, D3ZI76); 1-acylglycerol-3-phosphate O-acyltransferase 1

Metabolites:
CDP-DG(22:5(4Z,7Z,10Z,13Z,16Z)/22:5(4Z,7Z,10Z,13Z,16Z)); CDP-DG(22:6(4Z,7Z,10Z,13Z,16Z,19Z)/16:0); CL(22:5(4Z,7Z,10Z,13Z,16Z)/22:5(4Z,7Z,10Z,13Z,16Z)/22:6(4Z,7Z,10Z,13Z,16Z,19Z)/16:0); Coenzyme A; Cytidine monophosphate; Cytidine triphosphate; Dihydroxyacetone phosphate; Glycerol 3-phosphate; Hydrogen Ion; LPA(22:5(4Z,7Z,10Z,13Z,16Z)/0:0); NAD; NADH; Osbondoyl-CoA; PA(22:5(4Z,7Z,10Z,13Z,16Z)/22:5(4Z,7Z,10Z,13Z,16Z)); PG(22:5(4Z,7Z,10Z,13Z,16Z)/22:5(4Z,7Z,10Z,13Z,16Z)); PGP(22:5(4Z,7Z,10Z,13Z,16Z)/22:5(4Z,7Z,10Z,13Z,16Z)); Phosphate; Pyrophosphate; Water

Steps:
1. NADH + Dihydroxyacetone phosphate + Hydrogen Ion => NAD + Glycerol 3-phosphate; catalyst: Glycerol-3-phosphate dehydrogenase [NAD(+)], cytoplasmic (Gpd1l)
2. Osbondoyl-CoA + Glycerol 3-phosphate => Coenzyme A + LPA(22:5(4Z,7Z,10Z,13Z,16Z)/0:0); catalyst: Glycerol-3-phosphate acyltransferase 2, mitochondrial (Gpat2)
3. Osbondoyl-CoA + LPA(22:5(4Z,7Z,10Z,13Z,16Z)/0:0) => Coenzyme A + PA(22:5(4Z,7Z,10Z,13Z,16Z)/22:5(4Z,7Z,10Z,13Z,16Z)); catalyst: 1-acylglycerol-3-phosphate O-acyltransferase 1
4. Transport: PA(22:5(4Z,7Z,10Z,13Z,16Z)/22:5(4Z,7Z,10Z,13Z,16Z)) [Mitochondrial Outer Membrane] => PA(22:5(4Z,7Z,10Z,13Z,16Z)/22:5(4Z,7Z,10Z,13Z,16Z)) [Mitochondrial Inner Membrane]
5. Cytidine triphosphate + PA(22:5(4Z,7Z,10Z,13Z,16Z)/22:5(4Z,7Z,10Z,13Z,16Z)) => CDP-DG(22:5(4Z,7Z,10Z,13Z,16Z)/22:5(4Z,7Z,10Z,13Z,16Z)) + Pyrophosphate; catalyst: Phosphatidate cytidylyltransferase (Cds2); EC 2.7.7.41
6. CDP-DG(22:5(4Z,7Z,10Z,13Z,16Z)/22:5(4Z,7Z,10Z,13Z,16Z)) + Glycerol 3-phosphate => Cytidine monophosphate + PGP(22:5(4Z,7Z,10Z,13Z,16Z)/22:5(4Z,7Z,10Z,13Z,16Z)); catalyst: CDP-diacylglycerol--glycerol-3-phosphate 3-phosphatidyltransferase (Pgs1); EC 2.7.8.5
7. Water + PGP(22:5(4Z,7Z,10Z,13Z,16Z)/22:5(4Z,7Z,10Z,13Z,16Z)) => Phosphate + PG(22:5(4Z,7Z,10Z,13Z,16Z)/22:5(4Z,7Z,10Z,13Z,16Z)); catalyst: Phosphatidylglycerophosphatase and protein-tyrosine phosphatase 1 (Ptpmt1)
8. CDP-DG(22:6(4Z,7Z,10Z,13Z,16Z,19Z)/16:0) + PG(22:5(4Z,7Z,10Z,13Z,16Z)/22:5(4Z,7Z,10Z,13Z,16Z)) => Cytidine monophosphate + CL(22:5(4Z,7Z,10Z,13Z,16Z)/22:5(4Z,7Z,10Z,13Z,16Z)/22:6(4Z,7Z,10Z,13Z,16Z,19Z)/16:0); catalyst: Cardiolipin synthase (CMP-forming) (Crls1)

Linked pathways:
Glycolysis via Dihydroxyacetone phosphate